AGORA2 Salmonella enterica subsp enterica serovar Gallinarum pullorum str RKS5078: Unassigned
Organism: Salmonella enterica subsp enterica serovar Gallinarum pullorum str RKS5078
6 reactions and 12 genes.

1. Oxaloacetate Decarboxylase, EC 1.1.1.38, 1.1.1.40, 4.1.1.-, 4.1.1.3
   H+ + Oxaloacetate -> CO2 + Pyruvate  (cytosol)
   Genes: (SPUL_RS00285 or SPUL_RS16260) or (SPUL_RS00280 or SPUL_RS16255) or (SPUL_RS10690 or SPUL_RS00275 or SPUL_RS16250)
   KEGG R00219; MetaNetX MNXR102097

2. Propanoate:CoA ligase (AMP-forming) irreversible
   ATP + H+ + Propionate -> Propinol adenylate + Diphosphate  (cytosol)
   Genes: SPUL_RS20745

3. Propinol Adenylate:Coa Ligase (AMP-Forming) Ec:6.2.1.17 Ec:6.2.1.1
   Propinol adenylate + CoA <-> AMP + H+ + Propanoyl-CoA  (cytosol)
   Genes: SPUL_RS20745
   MetaNetX MNXR5630

4. ATP:(R)-Glycerate 3-Phosphotransferase Ec:2.7.1.31
   ATP + D-glycerate -> 3-Phospho-D-glycerate + ADP + H+  (cytosol)
   Genes: SPUL_RS14350 or SPUL_RS01855 or SPUL_RS11785
   MetaNetX MNXR2756

5. Isocitrate:NADP+ Oxidoreductase (Decarboxylating) Ec:1.1.1.42
   Isocitrate + NADP+ <-> oxalatosuccinate(3-) + H+ + NADPH  (cytosol)
   Genes: SPUL_RS05015
   KEGG R01899; MetaNetX MNXR105340

6. Oxalosuccinate:NADP+ Oxidoreductase (Decarboxylating) Ec:1.1.1.42
   oxalatosuccinate(3-) + H+ -> 2-Oxoglutarate + CO2  (cytosol)
   Genes: SPUL_RS05015
   KEGG R00268; MetaNetX MNXR105305

Genes: SPUL_RS00285, SPUL_RS16260, SPUL_RS00280, SPUL_RS16255, SPUL_RS10690, SPUL_RS00275, SPUL_RS16250, SPUL_RS05015, SPUL_RS20745, SPUL_RS14350, SPUL_RS01855, SPUL_RS11785